Pathway: Nucleotide metabolism - Halobacterium hubeiense
KEGG pathway hhb01232
Organism: Halobacterium hubeiense (Prokaryotes > Archaea > Methanobacteriota > Halobacterium)
The steps and any description are KEGG's general ones. This genome's genes are matched to them by orthology.
Class: Pathway map

Pyrimidine ribonucleotide biosynthesis, UMP => UDP/UTP,CDP/CTP (module M00052, complete in this genome):
1) UMP <=> UDP. ATP + UMP <=> ADP + UDP (R00158, EC 2.7.4.22). Catalysed by uridylate kinase: pyrH (Hhub_3319).
2) UDP <=> UTP. ATP + UDP <=> ADP + UTP (R00156, EC 2.7.4.6). Catalysed by nucleoside-diphosphate kinase: ndk (Hhub_2782).
3) UTP => CTP. ATP + UTP + Ammonia <=> ADP + Orthophosphate + CTP (R00571, EC 6.3.4.2). Catalysed by CTP synthase: pyrG (Hhub_3013). Alternatively: ATP + UTP + L-Glutamine + H2O <=> ADP + Orthophosphate + CTP + L-Glutamate (R00573, EC 6.3.4.2). Catalysed by CTP synthase: pyrG.
4) CTP <=> CDP. ATP + CDP <=> ADP + CTP (R00570, EC 2.7.4.6). Catalysed by nucleoside-diphosphate kinase: ndk.

Adenine ribonucleotide biosynthesis, IMP => ADP,ATP (module M00049, complete in this genome):
1) IMP => N6-(1,2-Dicarboxyethyl)-AMP. GTP + IMP + L-Aspartate <=> GDP + Orthophosphate + N6-(1,2-Dicarboxyethyl)-AMP (R01135, EC 6.3.4.4). Catalysed by adenylosuccinate synthase: purA (Hhub_2293).
2) N6-(1,2-Dicarboxyethyl)-AMP => AMP. N6-(1,2-Dicarboxyethyl)-AMP <=> Fumarate + AMP (R01083, EC 4.3.2.2). Catalysed by adenylosuccinate lyase: purB (Hhub_1584).
3) AMP <=> ADP. ATP + AMP <=> 2 ADP (R00127, EC 2.7.4.3). Catalysed by adenylate kinase: adk1 (Hhub_3137); adenylate kinase: adk2 (Hhub_2230).
4) ADP <=> ATP. ATP + NDP <=> ADP + Nucleoside triphosphate (R00331, EC 2.7.4.6). Catalysed by nucleoside-diphosphate kinase: ndk.

Deoxyribonucleotide biosynthesis, ADP/GDP/CDP/UDP => dATP/dGTP/dCTP/dUTP (module M00053, partly present):
1) ADP => dADP. dADP + Thioredoxin disulfide + H2O <=> Thioredoxin + ADP (R02017, EC 1.17.4.1). Catalysed by ribonucleoside-diphosphate reductase alpha chain: nrdJ (Hhub_2968).
2) dADP <=> dATP. ATP + dADP <=> ADP + dATP (R01137, EC 2.7.4.6). Catalysed by nucleoside-diphosphate kinase: ndk.
3) New starting compound: GDP => dGDP. dGDP + Thioredoxin disulfide + H2O <=> GDP + Thioredoxin (R02019, EC 1.17.4.1). Catalysed by ribonucleoside-diphosphate reductase alpha chain: nrdJ.
4) dGDP <=> dGTP. ATP + dGDP <=> ADP + dGTP (R01857, EC 2.7.4.6). Catalysed by nucleoside-diphosphate kinase: ndk.
5) New starting compound: CDP => dCDP. dCDP + Thioredoxin disulfide + H2O <=> Thioredoxin + CDP (R02024, EC 1.17.4.1). Catalysed by ribonucleoside-diphosphate reductase alpha chain: nrdJ.
6) dCDP <=> dCTP. ATP + dCDP <=> ADP + dCTP (R02326, EC 2.7.4.6). Catalysed by nucleoside-diphosphate kinase: ndk.
7) New starting compound: UDP <=> dUDP. dUDP + Thioredoxin disulfide + H2O <=> Thioredoxin + UDP (R02018, EC 1.17.4.1). Catalysed by ribonucleoside-diphosphate reductase alpha chain: nrdJ.
8) dUDP <=> dUTP. ATP + dUDP <=> ADP + dUTP (R02331, EC 2.7.4.6). Catalysed by nucleoside-diphosphate kinase: ndk.

Pyrimidine deoxyribonucleotide biosynthesis, UDP => dTTP (module M00938, partly present):
1) UDP <=> dUDP. Reaction R02018 (nrdJ), as in step 7 of module M00053.
2) dUDP <=> dUTP. Reaction R02331 (ndk), as in step 8 of module M00053.
3) dUTP => dUMP. dUTP + H2O <=> dUMP + Diphosphate (R02100, EC 3.6.1.23). Catalysed by dUTP diphosphatase: dut (Hhub_1092).
4) dUMP => dTMP. 5,10-Methylenetetrahydrofolate + dUMP + NADPH + H+ <=> Tetrahydrofolate + dTMP + NADP+ (R06613, EC 2.1.1.148). Catalysed by thymidylate synthase (FAD): thyX (Hhub_2372).
5) dTMP => dTDP. ATP + dTMP <=> ADP + dTDP (R02094, EC 2.7.4.9). Catalysed by dTMP kinase: tmk (Hhub_3257).
6) dTDP <=> dTTP. ATP + dTDP <=> ADP + dTTP (R02093, EC 2.7.4.6). Catalysed by nucleoside-diphosphate kinase: ndk.

Guanine ribonucleotide biosynthesis, IMP => GDP,GTP (module M00050, partly present):
1) IMP => Xanthosine 5'-phosphate. IMP + NAD+ + H2O <=> Xanthosine 5'-phosphate + NADH + H+ (R01130, EC 1.1.1.205). Catalysed by IMP dehydrogenase: guaB (Hhub_2179).
2) Xanthosine 5'-phosphate => GMP. ATP + Xanthosine 5'-phosphate + Ammonia <=> AMP + Diphosphate + GMP (R01230, EC 6.3.5.2). Catalysed by GMP synthase (glutamine-hydrolysing): guaAa1 (Hhub_1389), guaAb (Hhub_3014), guaAa2 (Hhub_3691). Alternatively: ATP + Xanthosine 5'-phosphate + L-Glutamine + H2O <=> AMP + Diphosphate + GMP + L-Glutamate (R01231, EC 6.3.5.2). Catalysed by GMP synthase (glutamine-hydrolysing): guaAa1, guaAb, guaAa2.
3) GMP <=> GDP. Reaction R00332. No gene is listed for this step.
4) GDP <=> GTP. ATP + GDP <=> ADP + GTP (R00330, EC 2.7.4.6). Catalysed by nucleoside-diphosphate kinase: ndk.

Further reactions:
* IMP => Inosine. IMP + H2O <=> Inosine + Orthophosphate (R01126, EC 3.1.3.5). Catalysed by 5'/3'-nucleotidase: surE1 (Hhub_2552), surE2 (Hhub_2639).
* AMP => Adenosine. AMP + H2O <=> Adenosine + Orthophosphate (R00183, EC 3.1.3.5). Catalysed by 5'/3'-nucleotidase: surE1, surE2.
* GMP => Guanosine. GMP + H2O <=> Guanosine + Orthophosphate (R01227, EC 3.1.3.5). Catalysed by 5'/3'-nucleotidase: surE1, surE2.
* Guanosine <=> Guanine. Guanosine + Orthophosphate <=> Guanine + alpha-D-Ribose 1-phosphate (R02147, EC 2.4.2.15). Catalysed by guanosine phosphorylase: udp2 (Hhub_3201).
* Adenine <=> AMP. AMP + Diphosphate <=> Adenine + 5-Phospho-alpha-D-ribose 1-diphosphate (R00190, EC 2.4.2.7). Catalysed by adenine phosphoribosyltransferase: apt1 (Hhub_1764), apt2 (Hhub_1827).
* dGMP => Deoxyguanosine. dGMP + H2O <=> Deoxyguanosine + Orthophosphate (R01968, EC 3.1.3.5). Catalysed by 5'/3'-nucleotidase: surE1, surE2.
* Uracil => UMP. UMP + Diphosphate <=> Uracil + 5-Phospho-alpha-D-ribose 1-diphosphate (R00966, EC 2.4.2.9). Catalysed by uracil phosphoribosyltransferase: upp (Hhub_3582).
* UMP => Uridine. UMP + H2O <=> Uridine + Orthophosphate (R00963, EC 3.1.3.5). Catalysed by 5'/3'-nucleotidase: surE1, surE2.
* Uridine => UMP. ATP + Uridine <=> ADP + UMP (R00964, EC 2.7.1.48). Catalysed by uridine kinase: udk (Hhub_2529).
* Uridine => UMP. GTP + Uridine <=> GDP + UMP (R00968, EC 2.7.1.48). Catalysed by uridine kinase: udk.
* Uridine <=> Uracil. Uridine + Orthophosphate <=> Uracil + alpha-D-Ribose 1-phosphate (R01876, EC 2.4.2.3). Catalysed by uridine phosphorylase: udp1 (Hhub_2013).
* CMP => Cytidine. CMP + H2O <=> Cytidine + Orthophosphate (R00511, EC 3.1.3.5). Catalysed by 5'/3'-nucleotidase: surE1, surE2.
* Cytidine => CMP. ATP + Cytidine <=> ADP + CMP (R00513, EC 2.7.1.48). Catalysed by uridine kinase: udk.
* CMP <=> CDP. ATP + CMP <=> ADP + CDP (R00512, EC 2.7.4.25). Catalysed by CMP/dCMP kinase: cmk (Hhub_3135).
* Cytidine => CMP. GTP + Cytidine <=> GDP + CMP (R00517, EC 2.7.1.48). Catalysed by uridine kinase: udk.
* Cytidine => Uridine. Cytidine + H2O <=> Uridine + Ammonia (R01878, EC 3.5.4.5). Catalysed by cytidine deaminase: cdd (Hhub_2011).
* dUMP => dUDP. ATP + dUMP <=> ADP + dUDP (R02098, EC 2.7.4.9). Catalysed by dTMP kinase: tmk.
* dUMP => Deoxyuridine. dUMP + H2O <=> Deoxyuridine + Orthophosphate (R02102, EC 3.1.3.5). Catalysed by 5'/3'-nucleotidase: surE1, surE2.
* Deoxyuridine => dUMP. ATP + Deoxyuridine <=> ADP + dUMP (R02099, EC 2.7.1.21). Catalysed by thymidine kinase: tdk (Hhub_2644).
* dCMP => Deoxycytidine. dCMP + H2O <=> Deoxycytidine + Orthophosphate (R01664, EC 3.1.3.5). Catalysed by 5'/3'-nucleotidase: surE1, surE2.
* dCMP <=> dCDP. ATP + dCMP <=> ADP + dCDP (R01665, EC 2.7.4.25). Catalysed by CMP/dCMP kinase: cmk.
* Deoxycytidine => Deoxyuridine. Deoxycytidine + H2O <=> Deoxyuridine + Ammonia (R02485, EC 3.5.4.5). Catalysed by cytidine deaminase: cdd.
* dCTP => dUTP. dCTP + H2O <=> dUTP + Ammonia (R02325, EC 3.5.4.13). Catalysed by dCTP deaminase: dcd (Hhub_1401).
* dTMP => Thymidine. dTMP + H2O <=> Thymidine + Orthophosphate (R01569, EC 3.1.3.5). Catalysed by 5'/3'-nucleotidase: surE1, surE2.
* Thymidine => dTMP. ATP + Thymidine <=> ADP + dTMP (R01567, EC 2.7.1.21). Catalysed by thymidine kinase: tdk.
* Xanthosine 5'-phosphate => Xanthosine. Xanthosine 5'-phosphate + H2O <=> Xanthosine + Orthophosphate (R02719, EC 3.1.3.5). Catalysed by 5'/3'-nucleotidase: surE1, surE2.
* XTP => Xanthosine 5'-phosphate. XTP + H2O <=> Xanthosine 5'-phosphate + Diphosphate (R02720, EC 3.6.1.66). Catalysed by XTP/dITP diphosphohydrolase: ham1 (Hhub_3341).
* dIDP <=> dITP. ATP + dIDP <=> ADP + dITP (R03530, EC 2.7.4.6). Catalysed by nucleoside-diphosphate kinase: ndk.
* dITP => 2'-Deoxyinosine 5'-phosphate. dITP + H2O <=> 2'-Deoxyinosine 5'-phosphate + Diphosphate (R03531, EC 3.6.1.66). Catalysed by XTP/dITP diphosphohydrolase: ham1.
* 2'-Deoxyinosine 5'-phosphate => Deoxyinosine. 2'-Deoxyinosine 5'-phosphate + H2O <=> Deoxyinosine + Orthophosphate (R12958, EC 3.1.3.5). Catalysed by 5'/3'-nucleotidase: surE1, surE2.
* XTP => XDP. XTP + H2O <=> XDP + Orthophosphate (R12589, EC 3.6.1.73). Catalysed by inosine/xanthosine triphosphatase: Hhub_1461.
* ITP => IDP. ITP + H2O <=> IDP + Orthophosphate (R00719, EC 3.6.1.73). Catalysed by inosine/xanthosine triphosphatase: Hhub_1461.
* IDP <=> ITP. ATP + IDP <=> ADP + ITP (R00722, EC 2.7.4.6). Catalysed by nucleoside-diphosphate kinase: ndk.
* dAMP <=> dADP. ATP + dAMP <=> ADP + dADP (R01547, EC 2.7.4.3). Catalysed by adenylate kinase: adk1; adenylate kinase: adk2.
* dAMP => Deoxyadenosine. dAMP + H2O <=> Deoxyadenosine + Orthophosphate (R02088, EC 3.1.3.5). Catalysed by 5'/3'-nucleotidase: surE1, surE2.

Modules complete in this genome:
* Adenine ribonucleotide biosynthesis, IMP => ADP,ATP (M00049)
* Pyrimidine ribonucleotide biosynthesis, UMP => UDP/UTP,CDP/CTP (M00052)
